Microbial metabolism in diverse environments - Roseinatronobacter bogoriensis subsp. barguzinensis (part 2 of 2)
KEGG pathway rbg01120
Organism: Roseinatronobacter bogoriensis subsp. barguzinensis (Prokaryotes > Bacteria > Alphaproteobacteria > Roseinatronobacter)
Derived from the reference map by orthology, which does not show that the pathway is active here.

## Further reactions
- Hydrogen sulfide <=> Sulfur. Hydrogen sulfide + 2 Ferricytochrome c <=> Sulfur + 2 Ferrocytochrome c + 2 H+ (R09499, EC 1.8.2.3). Catalysed by sulfide dehydrogenase [flavocytochrome c] flavoprotein chain: BG454_05010.
- (Z)-But-2-ene-1,2,3-tricarboxylate <=> (2S,3R)-3-Hydroxybutane-1,2,3-tricarboxylate. (2S,3R)-3-Hydroxybutane-1,2,3-tricarboxylate <=> (Z)-But-2-ene-1,2,3-tricarboxylate + H2O (R04425, EC 4.2.1.99). Catalysed by aconitate hydratase A / 2-methylisocitrate dehydratase: acnA.
- Nitrous oxide <=> Nitrogen. Nitrogen + 2 Ferricytochrome c + H2O <=> Nitrous oxide + 2 Ferrocytochrome c + 2 H+ (R02804, EC 1.7.2.4). Catalysed by nitrous-oxide reductase: nosZ (BG454_18025).
- Acetaldehyde <=> Acetate. Acetaldehyde + NAD+ + H2O <=> Acetate + NADH + H+ (R00710, EC 1.2.1.3). Catalysed by aldehyde dehydrogenase (NAD+): BG454_03895, BG454_07550, BG454_09750, BG454_18380.
- Glycolate <=> Glyoxylate. Glycolate + NADP+ <=> Glyoxylate + NADPH + H+ (R00465, EC 1.1.1.79). Catalysed by glyoxylate/hydroxypyruvate reductase: BG454_12010.
- Glycolate <=> Glyoxylate. Glycolate + Oxygen <=> Glyoxylate + Hydrogen peroxide (R00475, EC 1.1.3.15). Catalysed by glycolate dehydrogenase FAD-linked subunit: BG454_09825; glycolate dehydrogenase FAD-binding subunit: BG454_09830; glycolate dehydrogenase iron-sulfur subunit: BG454_09835.
- Glycolate <=> Glyoxylate. Glycolate + Acceptor <=> Glyoxylate + Reduced acceptor (R00476, EC 1.1.99.14). Catalysed by glycolate dehydrogenase FAD-linked subunit: BG454_09825; glycolate dehydrogenase FAD-binding subunit: BG454_09830; glycolate dehydrogenase iron-sulfur subunit: BG454_09835.
- Glycolate <=> Glyoxylate. Glycolate + NAD+ <=> Glyoxylate + NADH + H+ (R00717, EC 1.1.1.26). Catalysed by glyoxylate reductase: BG454_12610.
- Fumarate + Acetoacetate <=> 4-Fumarylacetoacetate. Acetoacetate + Fumarate <=> 4-Fumarylacetoacetate + H2O (R01364, EC 3.7.1.2). Catalysed by fumarylacetoacetase: fahA (BG454_02615).
- (S)-Malate <=> Glyoxylate. (S)-Malate + CoA <=> Acetyl-CoA + H2O + Glyoxylate (R00472, EC 2.3.3.9). Catalysed by malate synthase: BG454_12030.
- Pyruvate <=> Phosphoenolpyruvate. ATP + Pyruvate <=> ADP + Phosphoenolpyruvate (R00200, EC 2.7.1.40). Catalysed by pyruvate kinase: pyk (BG454_02015).
- Pyruvate <=> Acetyl-CoA. Pyruvate + CoA + NAD+ <=> Acetyl-CoA + CO2 + NADH + H+ (R00209, EC 1.2.1.104). Catalysed by pyruvate dehydrogenase E1 component subunit alpha: pdhA (BG454_12645); pyruvate dehydrogenase E1 component subunit beta: BG454_12650; dihydrolipoyl dehydrogenase: lpdA (BG454_02825), lpdA (BG454_09590); pyruvate dehydrogenase E2 component (dihydrolipoyllysine-residue acetyltransferase): BG454_12655.
- Pyruvate + Succinate semialdehyde <=> 2,4-Dihydroxyhept-2-enedioate. Succinate semialdehyde + Pyruvate <=> 2,4-Dihydroxyhept-2-enedioate (R01647, EC 4.1.2.52). Catalysed by 4-hydroxy-2-oxoheptanedioate aldolase: BG454_16925.
- Succinate semialdehyde <=> Succinate. Succinate semialdehyde + NAD+ + H2O <=> Succinate + NADH + H+ (R00713, EC 1.2.1.16). Catalysed by succinate-semialdehyde dehydrogenase / glutarate-semialdehyde dehydrogenase: BG454_02545, gabD.
- Succinate semialdehyde <=> Succinate. Succinate semialdehyde + NADP+ + H2O <=> Succinate + NADPH + H+ (R00714, EC 1.2.1.16, 1.2.1.79). Catalysed by succinate-semialdehyde dehydrogenase / glutarate-semialdehyde dehydrogenase: BG454_02545, gabD.
- (S)-3-Hydroxybutanoyl-CoA <=> Acetoacetyl-CoA. (S)-3-Hydroxybutanoyl-CoA + NADP+ <=> Acetoacetyl-CoA + NADPH + H+ (R01976, EC 1.1.1.157). Catalysed by 3-hydroxybutyryl-CoA dehydrogenase: BG454_14280.
- L-Glutamate <=> L-Glutamine. 2 L-Glutamate + NADP+ <=> L-Glutamine + 2-Oxoglutarate + NADPH + H+ (R00114, EC 1.4.1.13). Catalysed by glutamate synthase (NADPH) large chain: BG454_18595; glutamate synthase (NADPH) small chain: BG454_18600.
- L-Glutamate <=> 2-Oxoglutarate. L-Glutamate + NAD+ + H2O <=> 2-Oxoglutarate + Ammonia + NADH + H+ (R00243, EC 1.4.1.3). Catalysed by glutamate dehydrogenase (NAD(P)+): BG454_09630.
- 2-Oxoglutarate <=> Succinyl-CoA. 2-Oxoglutarate + CoA + NAD+ <=> Succinyl-CoA + CO2 + NADH + H+ (R08549, EC 1.2.1.105). Catalysed by 2-oxoglutarate dehydrogenase E1 component: sucA (BG454_09575); dihydrolipoyl dehydrogenase: lpdA; 2-oxoglutarate dehydrogenase E2 component (dihydrolipoamide succinyltransferase): BG454_09580.
- L-Glutamate <=> L-Glutamyl-tRNA(Glu). tRNA(Glu) + L-Glutamate + ATP <=> L-Glutamyl-tRNA(Glu) + Diphosphate + AMP (R05578, EC 6.1.1.17). Catalysed by glutamyl-tRNA synthetase: BG454_08940, BG454_15190.
- 5-Aminolevulinate <=> Porphobilinogen. 2 5-Aminolevulinate <=> Porphobilinogen + 2 H2O (R00036, EC 4.2.1.24). Catalysed by porphobilinogen synthase: BG454_12935.
- Porphobilinogen <=> Hydroxymethylbilane. 4 Porphobilinogen + H2O <=> Hydroxymethylbilane + 4 Ammonia (R00084, EC 2.5.1.61). Catalysed by hydroxymethylbilane synthase: BG454_06070.
- Hydroxymethylbilane <=> Uroporphyrinogen III. Hydroxymethylbilane <=> Uroporphyrinogen III + H2O (R03165, EC 4.2.1.75). Catalysed by uroporphyrinogen-III synthase: BG454_12315.
- Uroporphyrinogen III <=> Precorrin 2. 2 S-Adenosyl-L-methionine + Uroporphyrinogen III <=> 2 S-Adenosyl-L-homocysteine + Precorrin 2 (R03194, EC 2.1.1.107). Catalysed by uroporphyrin-III C-methyltransferase / precorrin-2 dehydrogenase / sirohydrochlorin ferrochelatase: cobA (BG454_13245); uroporphyrin-III C-methyltransferase: cobA (BG454_16710).
- Precorrin 2 <=> Sirohydrochlorin. Precorrin 2 + NAD+ <=> Sirohydrochlorin + NADH + H+ (R03947, EC 1.3.1.76). Catalysed by uroporphyrin-III C-methyltransferase / precorrin-2 dehydrogenase / sirohydrochlorin ferrochelatase: cobA.
- 3-Phospho-D-glycerate <=> 3-Phosphonooxypyruvate. 3-Phospho-D-glycerate + NAD+ <=> 3-Phosphonooxypyruvate + NADH + H+ (R01513, EC 1.1.1.95). Catalysed by D-3-phosphoglycerate dehydrogenase / 2-oxoglutarate reductase: BG454_13975.
- D-Ribose 5-phosphate <=> 5-Phospho-alpha-D-ribose 1-diphosphate. ATP + D-Ribose 5-phosphate <=> AMP + 5-Phospho-alpha-D-ribose 1-diphosphate (R01049, EC 2.7.6.1). Catalysed by ribose-phosphate pyrophosphokinase: BG454_02185.
- D-Lysine <=> 6-Amino-2-oxohexanoate. D-Lysine + 2-Oxo acid <=> 6-Amino-2-oxohexanoate + D-Amino acid (R02851, EC 2.6.1.21). Catalysed by D-alanine transaminase: BG454_02040.
- L-Serine <=> O-Acetyl-L-serine. L-Serine + Acetyl-CoA <=> O-Acetyl-L-serine + CoA (R00586, EC 2.3.1.30). Catalysed by serine O-acetyltransferase: cysE (BG454_12660).
- Hydrogen sulfide + O-Acetyl-L-serine <=> Acetate + L-Cysteine. O-Acetyl-L-serine + Hydrogen sulfide <=> L-Cysteine + Acetate (R00897, EC 2.5.1.47). Catalysed by cysteine synthase: BG454_10555.
- L-Serine <=> 5,10-Methylenetetrahydromethanopterin. L-Serine + 5,6,7,8-Tetrahydromethanopterin <=> 5,10-Methylenetetrahydromethanopterin + Glycine + H2O (R09099, EC 2.1.2.1). Catalysed by glycine hydroxymethyltransferase: glyA.
- 2-Phospho-D-glycerate <=> 3-Phospho-D-glycerate (R01518, EC 5.4.2.12). Catalysed by 2,3-bisphosphoglycerate-independent phosphoglycerate mutase: BG454_06040.
- alpha-D-Glucose 6-phosphate <=> beta-D-Fructose 6-phosphate (R02740, EC 5.3.1.9). Catalysed by glucose-6-phosphate isomerase: BG454_12280.
- Homogentisate <=> 4-Maleylacetoacetate. Homogentisate + Oxygen <=> 4-Maleylacetoacetate (R02519, EC 1.13.11.5). Catalysed by homogentisate 1,2-dioxygenase: BG454_02605.
- 4-Maleylacetoacetate <=> 4-Fumarylacetoacetate (R03181, EC 5.2.1.2). Catalysed by maleylacetoacetate isomerase: maiA (BG454_02600).
- Benzene-1,2,4-triol <=> 2-Maleylacetate. Benzene-1,2,4-triol + Oxygen <=> 2-Maleylacetate (R03891, EC 1.13.11.37). Catalysed by hydroxyquinol 1,2-dioxygenase: BG454_13020.
- Benzene-1,2,4-triol <=> 3-Hydroxy-cis,cis-muconate. Benzene-1,2,4-triol + Oxygen <=> 3-Hydroxy-cis,cis-muconate (R04061, EC 1.13.11.37). Catalysed by hydroxyquinol 1,2-dioxygenase: BG454_13020.
- 3-Fumarylpyruvate <=> Fumarate + Pyruvate. 3-Fumarylpyruvate + H2O <=> Fumarate + Pyruvate (R01085, EC 3.7.1.20). Catalysed by fumarylpyruvate hydrolase: BG454_05470.
- 4-Hydroxybenzoate <=> Phenol. 4-Hydroxybenzoate <=> Phenol + CO2 (R01238, EC 4.1.1.61). Catalysed by flavin prenyltransferase: BG454_07805.
- 3,4-Dihydroxybenzoate <=> 3-Carboxy-cis,cis-muconate. 3,4-Dihydroxybenzoate + Oxygen <=> 3-Carboxy-cis,cis-muconate (R01631, EC 1.13.11.3). Catalysed by protocatechuate 3,4-dioxygenase, alpha subunit: pcaG (BG454_07520); protocatechuate 3,4-dioxygenase, beta subunit: pcaH (BG454_07515).
- 3,4-Dihydroxybenzoate <=> 4-Carboxy-2-hydroxymuconate semialdehyde. 3,4-Dihydroxybenzoate + Oxygen <=> 4-Carboxy-2-hydroxymuconate semialdehyde (R01632, EC 1.13.11.8). Catalysed by protocatechuate 4,5-dioxygenase, alpha chain: BG454_07645; protocatechuate 4,5-dioxygenase, beta chain: BG454_07640.
- Formate <=> CO2. Formate + NAD+ <=> H+ + CO2 + NADH (R00519, EC 1.17.1.9). Catalysed by formate dehydrogenase major subunit: BG454_08735, BG454_17250; formate dehydrogenase iron-sulfur subunit: BG454_17245; formate dehydrogenase subunit gamma: BG454_17240; formate dehydrogenase beta subunit: BG454_08730.
- 4-Hydroxybenzoate <=> 3,4-Dihydroxybenzoate. 4-Hydroxybenzoate + Oxygen + NADPH + H+ <=> 3,4-Dihydroxybenzoate + NADP+ + H2O (R01298, EC 1.14.13.2). Catalysed by p-hydroxybenzoate 3-monooxygenase: pobA (BG454_07540).
- S-(Hydroxymethyl)glutathione <=> S-Formylglutathione. S-(Hydroxymethyl)glutathione + NAD+ <=> S-Formylglutathione + NADH + H+ (R06983, EC 1.1.1.284). Catalysed by S-(hydroxymethyl)glutathione dehydrogenase / alcohol dehydrogenase: BG454_14475.
- S-Formylglutathione <=> Formate. S-Formylglutathione + H2O <=> Formate + Glutathione (R00527, EC 3.1.2.12). Catalysed by S-formylglutathione hydrolase: fghA (BG454_06155).
- Methylamine <=> N-Methyl-L-glutamate. Methylamine + L-Glutamate <=> Ammonia + N-Methyl-L-glutamate (R01586, EC 2.1.1.21). Catalysed by methylamine---glutamate N-methyltransferase subunit A: BG454_15440; methylamine---glutamate N-methyltransferase subunit B: BG454_15445; methylamine---glutamate N-methyltransferase subunit C: BG454_15450.
- N-Methyl-L-glutamate <=> Formaldehyde. N-Methyl-L-glutamate + Acceptor + H2O <=> L-Glutamate + Formaldehyde + Reduced acceptor (R00609, EC 1.5.99.5). Catalysed by methylglutamate dehydrogenase subunit A: BG454_05925; methylglutamate dehydrogenase subunit B: BG454_05920; methylglutamate dehydrogenase subunit C: BG454_05915; methylglutamate dehydrogenase subunit D: BG454_05910.
- L-Aspartate 4-semialdehyde <=> (2S,4S)-4-Hydroxy-2,3,4,5-tetrahydrodipicolinate. L-Aspartate 4-semialdehyde + Pyruvate <=> (2S,4S)-4-Hydroxy-2,3,4,5-tetrahydrodipicolinate + H2O (R10147, EC 4.3.3.7). Catalysed by 4-hydroxy-tetrahydrodipicolinate synthase: BG454_00030, BG454_00645.
- 5-Hydroxyectoine <=> (2S,3S)-2-Acetamido-3-hydroxy-4-aminobutyrate. 5-Hydroxyectoine + H2O <=> (2S,3S)-2-Acetamido-3-hydroxy-4-aminobutyrate (R13638, EC 3.5.4.44). Catalysed by ectoine hydrolase: BG454_09340.
- 3-Hydroxypimeloyl-CoA <=> 3-Oxopimeloyl-CoA. 3-Hydroxypimeloyl-CoA + NAD+ <=> 3-Oxopimeloyl-CoA + NADH + H+ (R05305, EC 1.1.1.35). Catalysed by 3-hydroxyacyl-CoA dehydrogenase / enoyl-CoA hydratase / 3-hydroxybutyryl-CoA epimerase: BG454_08610, BG454_14565; 3-hydroxyacyl-CoA dehydrogenase: BG454_02850.
- Xanthine <=> Urate. Xanthine + NAD+ + H2O <=> Urate + NADH + H+ (R02103, EC 1.17.1.4). Catalysed by xanthine dehydrogenase small subunit: xdhA (BG454_03275); xanthine dehydrogenase large subunit: xdhB (BG454_03270).
- 5-Hydroxyisourate <=> 5-Hydroxy-2-oxo-4-ureido-2,5-dihydro-1H-imidazole-5-carboxylate. 5-Hydroxyisourate + H2O <=> 5-Hydroxy-2-oxo-4-ureido-2,5-dihydro-1H-imidazole-5-carboxylate (R06601, EC 3.5.2.17). Catalysed by 5-hydroxyisourate hydrolase: uraH (BG454_08460).
- (S)-Allantoin <=> Allantoate. (S)-Allantoin + H2O <=> Allantoate (R02425, EC 3.5.2.5). Catalysed by allantoinase: BG454_08455.
- Urea <=> HCO3- + Ammonia. Urea + 2 H2O <=> HCO3- + 2 Ammonia (R13420, EC 3.5.1.5). Catalysed by urease subunit alpha: ureC (BG454_05350); urease subunit beta: BG454_05355; urease subunit gamma: BG454_05360.
- Ammonia <=> L-Glutamine. ATP + L-Glutamate + Ammonia <=> ADP + Orthophosphate + L-Glutamine (R00253, EC 6.3.1.2). Catalysed by glutamine synthetase: BG454_05570, glnA (BG454_14660), BG454_14730, BG454_14740.
- Allantoate <=> (S)-Ureidoglycine. Allantoate + H2O <=> (S)-Ureidoglycine + Ammonia + CO2 (R02423, EC 3.5.3.9). Catalysed by allantoate deiminase: BG454_16525.
- (S)-Ureidoglycine <=> (S)-Ureidoglycolate. (S)-Ureidoglycine + H2O <=> (S)-Ureidoglycolate + Ammonia (R05554, EC 3.5.3.26). Catalysed by (S)-ureidoglycine aminohydrolase: BG454_00640, BG454_07875.
- (S)-Allantoin <=> (R)(-)-Allantoin (R03925, EC 5.1.99.3). Catalysed by allantoin racemase: BG454_07665, BG454_18055.
- Acrylic acid <=> Acrylamide. Acrylic acid + Ammonia <=> Acrylamide + H2O (R05551, EC 3.5.1.4). Catalysed by amidase: BG454_07685.
- Acrylamide <=> Acrylonitrile. Acrylamide <=> Acrylonitrile + H2O (R05379, EC 4.2.1.84). Catalysed by nitrile hydratase subunit alpha: nthA (BG454_15865); nitrile hydratase subunit beta: nthB (BG454_15860).
- 3'-Phosphoadenylyl sulfate <=> Adenylyl sulfate. 3'-Phosphoadenylyl sulfate + H2O <=> Adenylyl sulfate + Orthophosphate (R00508, EC 3.1.3.7). Catalysed by 3'(2'), 5'-bisphosphate nucleotidase: cysQ (BG454_10635).
- Sulfite <=> Sulfate. Sulfite + Quinone + H2O <=> Sulfate + Hydroquinone (R11487, EC 1.8.5.6). Catalysed by sulfite dehydrogenase (quinone) subunit SoeA: BG454_17320; sulfite dehydrogenase (quinone) subunit SoeB: BG454_17315; sulfite dehydrogenase (quinone) subunit SoeC: BG454_17310.
- O-Succinyl-L-homoserine + Hydrogen sulfide <=> L-Homocysteine + Succinate (R01288, EC 2.5.1.-). Catalysed by O-succinylhomoserine sulfhydrylase: metZ (BG454_08375).
- Hydrogen sulfide <=> Polysulfide. n Hydrogen sulfide + n Quinone <=> Polysulfide + n Hydroquinone (R10152, EC 1.8.5.4). Catalysed by sulfide:quinone oxidoreductase: BG454_10075.
- 3-Oxoadipate <=> 2-Maleylacetate. 3-Oxoadipate + NAD+ <=> 2-Maleylacetate + NADH + H+ (R02988, EC 1.3.1.32). Catalysed by maleylacetate reductase: BG454_13055.
- 3-Oxoadipate <=> 2-Maleylacetate. 3-Oxoadipate + NADP+ <=> 2-Maleylacetate + NADPH + H+ (R02989, EC 1.3.1.32). Catalysed by maleylacetate reductase: BG454_13055.
- Methanethiol <=> Dimethyl sulfide. S-Adenosyl-L-methionine + Methanethiol <=> S-Adenosyl-L-homocysteine + Dimethyl sulfide (R11546, EC 2.1.1.334). Catalysed by methanethiol S-methyltransferase: BG454_15320.
- Thiosulfate <=> Sulfite. Thiosulfate + Cyanide ion <=> Sulfite + Thiocyanate (R01931, EC 2.8.1.1). Catalysed by thiosulfate/3-mercaptopyruvate sulfurtransferase: BG454_06960, BG454_12260, BG454_14305.
- Parapyruvate <=> Pyruvate. Parapyruvate <=> 2 Pyruvate (R00008, EC 4.1.3.17). Catalysed by 4-hydroxy-4-methyl-2-oxoglutarate aldolase: ligK (BG454_07495).
- D-Glucose 1-phosphate <=> UDP-glucose. UTP + D-Glucose 1-phosphate <=> Diphosphate + UDP-glucose (R00289, EC 2.7.7.9). Catalysed by UTP--glucose-1-phosphate uridylyltransferase: galU (BG454_08625), galU (BG454_10640), BG454_15880, galU (BG454_18220).
- UDP-glucose <=> UDP-glucuronate. UDP-glucose + H2O + 2 NAD+ <=> UDP-glucuronate + 2 NADH + 2 H+ (R00286, EC 1.1.1.22). Catalysed by UDPglucose 6-dehydrogenase: BG454_15020.
- 4-Carboxy-4-hydroxy-2-oxoadipate <=> Pyruvate + Oxaloacetate. 4-Carboxy-4-hydroxy-2-oxoadipate <=> Oxaloacetate + Pyruvate (R00350, EC 4.1.3.17). Catalysed by 4-hydroxy-4-methyl-2-oxoglutarate aldolase: ligK.
- O-Phospho-L-serine <=> L-Serine. O-Phospho-L-serine + H2O <=> L-Serine + Orthophosphate (R00582, EC 3.1.3.3). Catalysed by phosphoserine phosphatase: serB (BG454_13965).
- Ethanol <=> Acetaldehyde. Ethanol + NAD+ <=> Acetaldehyde + NADH + H+ (R00754, EC 1.1.1.1). Catalysed by S-(hydroxymethyl)glutathione dehydrogenase / alcohol dehydrogenase: BG454_14475.
- D-Fructose 1-phosphate <=> Glycerone phosphate. D-Fructose 1-phosphate <=> Glycerone phosphate + D-Glyceraldehyde (R02568, EC 4.1.2.13). Catalysed by fructose-bisphosphate aldolase, class I: BG454_10780.
- alpha-D-Glucose <=> beta-D-Glucose (R01602, EC 5.1.3.3). Catalysed by aldose 1-epimerase: BG454_13735, BG454_16945.
- beta-D-Glucose <=> beta-D-Glucose 6-phosphate. ATP + beta-D-Glucose <=> ADP + beta-D-Glucose 6-phosphate (R01600, EC 2.7.1.2). Catalysed by glucokinase: BG454_17215.
- alpha-D-Glucose <=> alpha-D-Glucose 6-phosphate. ATP + alpha-D-Glucose <=> ADP + alpha-D-Glucose 6-phosphate (R01786, EC 2.7.1.2). Catalysed by glucokinase: BG454_17215.
- D-Glucose 1-phosphate <=> alpha-D-Glucose 6-phosphate (R00959, EC 5.4.2.2). Catalysed by phosphoglucomutase: BG454_11020.
- Pyridoxamine <=> Pyridoxal. Pyridoxamine + H2O + Oxygen <=> Pyridoxal + Ammonia + Hydrogen peroxide (R01710, EC 1.4.3.5). Catalysed by pyridoxamine 5'-phosphate oxidase: BG454_01340, pdxH (BG454_12510).
- Pyridoxine <=> Pyridoxal. Pyridoxine + Oxygen <=> Pyridoxal + Hydrogen peroxide (R01711, EC 1.4.3.5). Catalysed by pyridoxamine 5'-phosphate oxidase: BG454_01340, pdxH.
- O-Phospho-L-homoserine <=> L-Threonine. O-Phospho-L-homoserine + H2O <=> L-Threonine + Orthophosphate (R01466, EC 4.2.3.1). Catalysed by threonine synthase: BG454_14070.
- L-Threonine <=> Glycine. L-Threonine <=> Glycine + Acetaldehyde (R00751, EC 4.1.2.48). Catalysed by threonine aldolase: BG454_11950.
- L-Homoserine <=> L-Aspartate 4-semialdehyde. L-Homoserine + NAD+ <=> L-Aspartate 4-semialdehyde + NADH + H+ (R01773, EC 1.1.1.3). Catalysed by homoserine dehydrogenase: BG454_05120.
- L-Homoserine <=> L-Aspartate 4-semialdehyde. L-Homoserine + NADP+ <=> L-Aspartate 4-semialdehyde + NADPH + H+ (R01775, EC 1.1.1.3). Catalysed by homoserine dehydrogenase: BG454_05120.
- L-Homoserine <=> O-Succinyl-L-homoserine. Succinyl-CoA + L-Homoserine <=> CoA + O-Succinyl-L-homoserine (R01777, EC 2.3.1.46). Catalysed by homoserine O-succinyltransferase/O-acetyltransferase: BG454_09475.
- (4R,7R)-4-Isopropenyl-7-methyl-2-oxo-oxepanone <=> (3R)-6-Hydroxy-3-isopropenyl-heptanoate. (4R,7R)-4-Isopropenyl-7-methyl-2-oxo-oxepanone + H2O <=> (3R)-6-Hydroxy-3-isopropenyl-heptanoate (R06390, EC 3.1.1.83). Catalysed by epsilon-lactone hydrolase: BG454_11665.
- epsilon-Caprolactone <=> 6-Hydroxyhexanoic acid. epsilon-Caprolactone + H2O <=> 6-Hydroxyhexanoic acid (R03751, EC 3.1.1.83). Catalysed by epsilon-lactone hydrolase: BG454_11665.
- N-Succinyl-LL-2,6-diaminoheptanedioate <=> LL-2,6-Diaminoheptanedioate. N-Succinyl-LL-2,6-diaminoheptanedioate + H2O <=> Succinate + LL-2,6-Diaminoheptanedioate (R02734, EC 3.5.1.18). Catalysed by succinyl-diaminopimelate desuccinylase: BG454_11195.
- LL-2,6-Diaminoheptanedioate <=> meso-2,6-Diaminoheptanedioate (R02735, EC 5.1.1.7). Catalysed by diaminopimelate epimerase: BG454_05485.
- meso-2,6-Diaminoheptanedioate <=> L-Lysine. meso-2,6-Diaminoheptanedioate <=> L-Lysine + CO2 (R00451, EC 4.1.1.20). Catalysed by diaminopimelate decarboxylase: lysA (BG454_15520).
- 4-Hydroxy-3-methoxy-benzaldehyde <=> Vanillate. 4-Hydroxy-3-methoxy-benzaldehyde + NAD+ + H2O <=> Vanillate + NADH + H+ (R05699, EC 1.2.1.67). Catalysed by vanillin dehydrogenase: BG454_07570.
- Vanillate <=> 3,4-Dihydroxybenzoate. Vanillate + Tetrahydrofolate <=> 3,4-Dihydroxybenzoate + 5-Methyltetrahydrofolate (R10136, EC 2.1.1.341). Catalysed by vanillate/3-O-methylgallate O-demethylase: BG454_07655.
- 2-Carboxy-2,5-dihydro-5-oxofuran-2-acetate <=> 3-Carboxy-cis,cis-muconate (R03307, EC 5.5.1.2). Catalysed by 3-carboxy-cis,cis-muconate cycloisomerase: BG454_07530.
- 2-Carboxy-2,5-dihydro-5-oxofuran-2-acetate <=> 2-Oxo-2,3-dihydrofuran-5-acetate. 2-Carboxy-2,5-dihydro-5-oxofuran-2-acetate <=> 2-Oxo-2,3-dihydrofuran-5-acetate + CO2 (R03470, EC 4.1.1.44). Catalysed by 4-carboxymuconolactone decarboxylase: pcaC (BG454_07510).
- 3-Hydroxy-3-(4-methylpent-3-en-1-yl)glutaryl-CoA <=> 7-Methyl-3-oxo-6-octenoyl-CoA. 3-Hydroxy-3-(4-methylpent-3-en-1-yl)glutaryl-CoA <=> 7-Methyl-3-oxo-6-octenoyl-CoA + Acetate (R08090, EC 4.1.3.4). Catalysed by hydroxymethylglutaryl-CoA lyase: BG454_02275, BG454_11380.
- (2E)-5-Methylhexa-2,4-dienoyl-CoA <=> 3-Hydroxy-5-methylhex-4-enoyl-CoA. (2E)-5-Methylhexa-2,4-dienoyl-CoA + H2O <=> 3-Hydroxy-5-methylhex-4-enoyl-CoA (R08093, EC 4.2.1.17). Catalysed by 3-hydroxyacyl-CoA dehydrogenase / enoyl-CoA hydratase / 3-hydroxybutyryl-CoA epimerase: BG454_08610, BG454_14565.
- 3-Hydroxy-5-methylhex-4-enoyl-CoA <=> 5-Methyl-3-oxo-4-hexenoyl-CoA. 3-Hydroxy-5-methylhex-4-enoyl-CoA + NAD+ <=> 5-Methyl-3-oxo-4-hexenoyl-CoA + NADH + H+ (R08094, EC 1.1.1.35). Catalysed by 3-hydroxyacyl-CoA dehydrogenase / enoyl-CoA hydratase / 3-hydroxybutyryl-CoA epimerase: BG454_08610, BG454_14565.
- 2-Chloromaleylacetate <=> 2-Maleylacetate. 2-Chloromaleylacetate + NADH <=> 2-Maleylacetate + NAD+ + Cl- (R05355, EC 1.3.1.32). Catalysed by maleylacetate reductase: BG454_13055.
- O-Phospho-L-serine <=> 3-Phosphonooxypyruvate. O-Phospho-L-serine + 2-Oxoglutarate <=> 3-Phosphonooxypyruvate + L-Glutamate (R04173, EC 2.6.1.52). Catalysed by phosphoserine aminotransferase: BG454_13970.
- 2,3,4,5-Tetrahydrodipicolinate <=> (2S,4S)-4-Hydroxy-2,3,4,5-tetrahydrodipicolinate. 2,3,4,5-Tetrahydrodipicolinate + NAD+ + H2O <=> (2S,4S)-4-Hydroxy-2,3,4,5-tetrahydrodipicolinate + NADH + H+ (R04198, EC 1.17.1.8). Catalysed by 4-hydroxy-tetrahydrodipicolinate reductase: BG454_14415.
- 2,3,4,5-Tetrahydrodipicolinate <=> (2S,4S)-4-Hydroxy-2,3,4,5-tetrahydrodipicolinate. 2,3,4,5-Tetrahydrodipicolinate + NADP+ + H2O <=> (2S,4S)-4-Hydroxy-2,3,4,5-tetrahydrodipicolinate + NADPH + H+ (R04199, EC 1.17.1.8). Catalysed by 4-hydroxy-tetrahydrodipicolinate reductase: BG454_14415.
- 2-Bromomaleylacetate <=> 2-Maleylacetate. 2-Bromomaleylacetate + NADH + H+ <=> 2-Maleylacetate + NAD+ + Bromide (R07781, EC 1.3.1.32). Catalysed by maleylacetate reductase: BG454_13055.
- 2,3,4,5-Tetrahydrodipicolinate <=> N-Succinyl-2-L-amino-6-oxoheptanedioate. Succinyl-CoA + 2,3,4,5-Tetrahydrodipicolinate + H2O <=> CoA + N-Succinyl-2-L-amino-6-oxoheptanedioate (R04365, EC 2.3.1.117). Catalysed by 2,3,4,5-tetrahydropyridine-2,6-dicarboxylate N-succinyltransferase: dapD (BG454_14825).
- N-Succinyl-LL-2,6-diaminoheptanedioate <=> N-Succinyl-2-L-amino-6-oxoheptanedioate. N-Succinyl-LL-2,6-diaminoheptanedioate + 2-Oxoglutarate <=> N-Succinyl-2-L-amino-6-oxoheptanedioate + L-Glutamate (R04475, EC 2.6.1.17). Catalysed by acetylornithine/N-succinyldiaminopimelate aminotransferase: BG454_14485.
- (1E,3E)-4-Hydroxybuta-1,3-diene-1,2,4-tricarboxylate <=> (1E)-4-Oxobut-1-ene-1,2,4-tricarboxylate. (1E)-4-Oxobut-1-ene-1,2,4-tricarboxylate <=> (1E,3E)-4-Hydroxybuta-1,3-diene-1,2,4-tricarboxylate (R07839, EC 5.3.2.8). Catalysed by 4-oxalomesaconate tautomerase: BG454_07490.
- Chloroacetaldehyde <=> Chloroacetic acid. Chloroacetaldehyde + NAD+ + H2O <=> Chloroacetic acid + NADH + H+ (R05286, EC 1.2.1.3). Catalysed by aldehyde dehydrogenase (NAD+): BG454_03895, BG454_07550, BG454_09750, BG454_18380.
- Chloroacetic acid <=> Glycolate. Chloroacetic acid + H2O <=> Glycolate + Hydrochloric acid (R05287, EC 3.8.1.3). Catalysed by haloacetate dehalogenase: BG454_08060.
- trans-3-Chloro-2-propene-1-ol <=> trans-3-Chloroallyl aldehyde. trans-3-Chloro-2-propene-1-ol + NAD+ <=> trans-3-Chloroallyl aldehyde + NADH + H+ (R05233, EC 1.1.1.1). Catalysed by S-(hydroxymethyl)glutathione dehydrogenase / alcohol dehydrogenase: BG454_14475.
- trans-3-Chloroallyl aldehyde <=> trans-3-Chloroacrylic acid. trans-3-Chloroallyl aldehyde + H2O <=> trans-3-Chloroacrylic acid + 2 H+ (R05237, EC 1.2.1.3). Catalysed by aldehyde dehydrogenase (NAD+): BG454_03895, BG454_07550, BG454_09750, BG454_18380.
- cis-3-Chloro-2-propene-1-ol <=> cis-3-Chloroallyl aldehyde. cis-3-Chloro-2-propene-1-ol + NAD+ <=> cis-3-Chloroallyl aldehyde + NADH + H+ (R05234, EC 1.1.1.1). Catalysed by S-(hydroxymethyl)glutathione dehydrogenase / alcohol dehydrogenase: BG454_14475.
- cis-3-Chloroallyl aldehyde <=> cis-3-Chloroacrylic acid. cis-3-Chloroallyl aldehyde + H2O <=> cis-3-Chloroacrylic acid + 2 H+ (R05238, EC 1.2.1.3). Catalysed by aldehyde dehydrogenase (NAD+): BG454_03895, BG454_07550, BG454_09750, BG454_18380.
- 2,4-Dichlorophenol <=> 3,5-Dichlorocatechol. 2,4-Dichlorophenol + Oxygen + NADPH + H+ <=> 3,5-Dichlorocatechol + NADP+ + H2O (R03997, EC 1.14.13.20). Catalysed by 2,4-dichlorophenol 6-monooxygenase: BG454_13025.
- 3-(3-Hydroxyphenyl)propanoic acid <=> 3-(2,3-Dihydroxyphenyl)propanoate. 3-(3-Hydroxyphenyl)propanoic acid + Oxygen + NADH + H+ <=> 3-(2,3-Dihydroxyphenyl)propanoate + H2O + NAD+ (R06786, EC 1.14.13.127). Catalysed by 3-(3-hydroxy-phenyl)propionate hydroxylase: BG454_02625.
- Phenylpropanoate <=> cis-3-(Carboxy-ethyl)-3,5-cyclo-hexadiene-1,2-diol. Phenylpropanoate + Oxygen + NADH + H+ <=> cis-3-(Carboxy-ethyl)-3,5-cyclo-hexadiene-1,2-diol + NAD+ (R06782, EC 1.14.12.19). Catalysed by 3-phenylpropionate/trans-cinnamate dioxygenase ferredoxin reductase component: BG454_06125.
- 4-Chlorophenol <=> 4-Chlorocatechol. 4-Chlorophenol + Oxygen + NADPH + H+ <=> 4-Chlorocatechol + NADP+ + H2O (R05441, EC 1.14.13.20). Catalysed by 2,4-dichlorophenol 6-monooxygenase: BG454_13025.
- Trimethylamine N-oxide <=> Trimethylamine. Trimethylamine + NADPH + H+ + Oxygen <=> Trimethylamine N-oxide + NADP+ + H2O (R05623, EC 1.14.13.148). Catalysed by trimethylamine monooxygenase: BG454_03475.
- Ferulate <=> Feruloyl-CoA. Ferulate + CoA + ATP <=> Feruloyl-CoA + Products of ATP breakdown (R05744, EC 6.2.1.34). Catalysed by trans-feruloyl-CoA synthase: BG454_07450.
- (4S,7R)-4-Isopropenyl-7-methyl-2-oxo-oxepanone <=> (3S)-6-Hydroxy-3-isopropenyl-heptanoate. (4S,7R)-4-Isopropenyl-7-methyl-2-oxo-oxepanone + H2O <=> (3S)-6-Hydroxy-3-isopropenyl-heptanoate (R06392, EC 3.1.1.83). Catalysed by epsilon-lactone hydrolase: BG454_11665.
- 2,5-Dichloro-4-oxohex-2-enedioate <=> 2-Chloro-3-oxoadipate. 2,5-Dichloro-4-oxohex-2-enedioate + 2 NADH + 2 H+ <=> 2-Chloro-3-oxoadipate + Hydrochloric acid + 2 NAD+ (R06848, EC 1.3.1.32). Catalysed by maleylacetate reductase: BG454_13055.
- 1-Hydroxymethylnaphthalene <=> 1-Naphthaldehyde. 1-Hydroxymethylnaphthalene + NAD+ <=> 1-Naphthaldehyde + NADH + H+ (R06917, EC 1.1.1.1). Catalysed by S-(hydroxymethyl)glutathione dehydrogenase / alcohol dehydrogenase: BG454_14475.
- (2-Naphthyl)methanol <=> 2-Naphthaldehyde. (2-Naphthyl)methanol + NAD+ <=> 2-Naphthaldehyde + NADH + H+ (R06927, EC 1.1.1.1). Catalysed by S-(hydroxymethyl)glutathione dehydrogenase / alcohol dehydrogenase: BG454_14475.
- Phenylacetonitrile <=> 2-Phenylacetamide. Phenylacetonitrile + H2O <=> 2-Phenylacetamide (R07854, EC 4.2.1.84). Catalysed by nitrile hydratase subunit alpha: nthA; nitrile hydratase subunit beta: nthB.
- 2-Phenylacetamide <=> Phenylacetic acid. 2-Phenylacetamide + H2O <=> Phenylacetic acid + Ammonia (R02540, EC 3.5.1.4). Catalysed by amidase: BG454_07685.
- Bromoxynil <=> 3,5-Dibromo-4-hydroxybenzamide. Bromoxynil + H2O <=> 3,5-Dibromo-4-hydroxybenzamide (R07780, EC 4.2.1.84). Catalysed by nitrile hydratase subunit alpha: nthA; nitrile hydratase subunit beta: nthB.
- Benzonitrile <=> Benzamide. Benzonitrile + H2O <=> Benzamide (R05596, EC 4.2.1.84). Catalysed by nitrile hydratase subunit alpha: nthA; nitrile hydratase subunit beta: nthB.
- Benzamide <=> Benzoate. Benzamide + H2O <=> Benzoate + Ammonia (R05590, EC 3.5.1.4). Catalysed by amidase: BG454_07685.
- 2,3,5-Trichloromaleylacetate <=> 2,4-Dichloro-3-oxoadipate. 2,3,5-Trichloromaleylacetate + 2 NADH + 2 H+ <=> 2,4-Dichloro-3-oxoadipate + 2 NAD+ + Hydrochloric acid (R09137, EC 1.3.1.32). Catalysed by maleylacetate reductase: BG454_13055.
- 2,3,5-Trichloromaleylacetate <=> 2,4-Dichloro-3-oxoadipate. 2,3,5-Trichloromaleylacetate + 2 NADPH + 2 H+ <=> 2,4-Dichloro-3-oxoadipate + 2 NADP+ + Hydrochloric acid (R09138, EC 1.3.1.32). Catalysed by maleylacetate reductase: BG454_13055.
- 2-Chloro-5-methylmaleylacetate <=> 5-Methylmaleylacetate. 2-Chloro-5-methylmaleylacetate + NADH + H+ <=> 5-Methylmaleylacetate + NAD+ + Hydrochloric acid (R09223, EC 1.3.1.32). Catalysed by maleylacetate reductase: BG454_13055.
- 5-Methylmaleylacetate <=> 2-Methyl-3-oxoadipate. 5-Methylmaleylacetate + NADH + H+ <=> 2-Methyl-3-oxoadipate + NAD+ (R09224, EC 1.3.1.32). Catalysed by maleylacetate reductase: BG454_13055.
- 3-O-Methylgallate <=> 2-Pyrone-4,6-dicarboxylate. 3-O-Methylgallate + Oxygen <=> 2-Pyrone-4,6-dicarboxylate + Methanol (R04280, EC 1.13.11.8). Catalysed by protocatechuate 4,5-dioxygenase, alpha chain: BG454_07645; protocatechuate 4,5-dioxygenase, beta chain: BG454_07640.
- 3-O-Methylgallate <=> Gallate. 3-O-Methylgallate + Tetrahydrofolate <=> Gallate + 5-Methyltetrahydrofolate (R09271, EC 2.1.1.341). Catalysed by vanillate/3-O-methylgallate O-demethylase: BG454_07655.
- Gallate <=> (1E)-4-Oxobut-1-ene-1,2,4-tricarboxylate. Gallate + Oxygen <=> (1E)-4-Oxobut-1-ene-1,2,4-tricarboxylate (R09565, EC 1.13.11.8). Catalysed by protocatechuate 4,5-dioxygenase, alpha chain: BG454_07645; protocatechuate 4,5-dioxygenase, beta chain: BG454_07640.
- 3-O-Methylgallate <=> 4-Carboxy-2-hydroxy-6-methoxy-6-oxohexa-2,4-dienoate. 3-O-Methylgallate + Oxygen <=> 4-Carboxy-2-hydroxy-6-methoxy-6-oxohexa-2,4-dienoate (R09272, EC 1.13.11.8). Catalysed by protocatechuate 4,5-dioxygenase, alpha chain: BG454_07645; protocatechuate 4,5-dioxygenase, beta chain: BG454_07640.
- D-erythro-3-Hydroxyaspartate <=> Glyoxylate + Glycine. D-erythro-3-Hydroxyaspartate <=> Glycine + Glyoxylate (R09718, EC 4.1.3.41). Catalysed by 3-hydroxy-D-aspartate aldolase: BG454_15055.
- Oxamate <=> Ammonia + Oxalate. Oxamate + H2O <=> Oxalate + Ammonia (R11617, EC 3.5.1.126). Catalysed by oxamate amidohydrolase: BG454_16505.

## Other genes on the map
- BG454_08640: 2Fe-2S ferredoxin [K04755]

## Modules complete in this genome
- Ectoine biosynthesis, aspartate => ectoine (M00033)
- Pentose phosphate pathway, non-oxidative phase, fructose-6P => ribose-5P (M00007)
- Entner-Doudoroff pathway, glucose-6P => glyceraldehyde-3P + pyruvate (M00008)
- Ethylmalonyl pathway (M00373)
- Sulfur oxidation, SOX system, thiosulfate => sulfate (M00595)
- CAM (Crassulacean acid metabolism), light (M00169)
